36834.9 (emmamglass/ProbioticsAndWomensHealth), a genome-scale metabolic model of Clostridium celatum: subsystems with one or two reactions
The model file names no subsystems; reactions are grouped by the subsystem or pathway that their identifiers have in BiGG, VMH, KEGG or MetaCyc, so a group may be only a fragment of its pathway.
The model names genes by KEGG entries, such as csep:CP523_12355. These are probably homologs, not this organism's own genes.

Glycosphingolipid biosynthesis - ganglio series
- GM2 + H2O ⇌ N-Acetyl-beta-D-galactosamine + GM3 in the cytosol. N-Acetyl-D-galactosaminyl-(N-acetylneuraminyl)-D-galactosyl-D- glucosylceramide N-acetylhexosaminohydrolase (EC 3.2.1.52), encoded by csep:CP523_12355 or fbe:FF125_09250 or csep:CP523_12390 or csep:CP523_04135 or cpf:CPF_1614 or sgw:D7D53_00670 or vig:BKP57_05100 or vil:CFK37_19315 or cpe:CPE1364 or strn:SNAG_1586 or smb:smi_1537.

Biosynthesis of unsaturated fatty acids
- 3-Oxostearoyl-CoA + NADPH + H+ ⇌ 3-Hydroxystearoyl-CoA + NADP in the cytosol. rxn07573 (EC 1.1.1.-), encoded by cia:BEN51_03545 or acf:AciM339_1231 or cia:BEN51_08945 or cfm:BJL90_20655 or nmk:CHR53_22240 or bon:A361_24125.

molybdenum cofactor biosynthesis
- Molybdopterin + ATP ⇌ 5'-O-{[({[(5aR,8R,9aR)-2-amino-4-oxo-6-sulfanyl-7-sulfido-3,5,5a,8,9a,10-hexahydro-4H-pyrano[3,2-g]pteridin-8-yl]methoxy}phosphinato)oxy]phosphinato}adenosine + PPi in the cytosol. ATP:molybdopterin adenylyltransferase (EC 2.7.7.75), encoded by sri:SELR_04880 or tsg:HLK68_11125 or rpne:NCTC8284_03738.
- Molybdate + 5'-O-{[({[(5aR,8R,9aR)-2-amino-4-oxo-6-sulfanyl-7-sulfido-3,5,5a,8,9a,10-hexahydro-4H-pyrano[3,2-g]pteridin-8-yl]methoxy}phosphinato)oxy]phosphinato}adenosine + H+ ⇌ Mo-molybdopterin + H2O + AMP in the cytosol. Adenylyl-Molybdopterin:Molybdate Molybdate Transferase (Amp-Forming) (EC 2.10.1.1), encoded by aai:AARI_04680 or iva:Isova_2221 or csep:CP523_15640 or dsa:Desal_3184 or stha:NCTC11429_03977 or dde:Dde_3228.

lactose degradation II
- 3-Ketolactose + H2O ⇌ 3-Keto-beta-D-galactose + beta-D-Glucose in the cytosol. 3-Ketolactose Hydrolase (EC 3.2.1.23), encoded by ceu:A7L45_09335 or bcac:CGC64_06895 or ntr:B0W44_10690 or csep:CP523_04000 or cchv:BTM20_11375 or csep:CP523_12500 or tep:TepRe1_0750.

Steroid hormone biosynthesis
- Estrone 3-sulfate + H2O → Estrone + Sulfate + H+ in the cytosol. Estrone 3-sulfate sulfohydrolase (EC 3.1.6.1, 3.1.6.2), encoded by vir:X953_15095 or bhan:CGC63_03295.

trehalose degradation I (low osmolarity)
- H2O + Trehalose 6-phosphate ⇌ beta-D-Glucose 6-phosphate + beta-D-Glucose in the cytosol. R06113 (EC 3.2.1.122, 3.2.1.93), encoded by csep:CP523_07255.

Naphthalene degradation
- (2-Naphthyl)methanol + NAD ⇌ 2-Naphthaldehyde + NADH + H+ in the cytosol. Alcohol:Nad+ Oxidoreductase (EC 1.1.1.1), encoded by sgp:SpiGrapes_1472 or cbut:ATN24_00765.
- 1-Naphthalenemethanol + NAD ⇌ 1-Naphthaldehyde + NADH + H+ in the cytosol. 1-Hydroxymethylnaphthalene:Nad+ Oxidoreductase (EC 1.1.1.1), encoded by sgp:SpiGrapes_1472 or cbut:ATN24_00765.

Tyrosine metabolism
- 3,4-Dihydroxymandelaldehyde + NADH + H+ ⇌ 3,4-Dihydroxyphenylethyleneglycol + NAD in the cytosol. 3,4-Dihydroxyphenylglycolaldehyde Reductase (EC 1.1.1.1), encoded by sgp:SpiGrapes_1472 or cbut:ATN24_00765.
- Homoprotocatechuate + O2 → 5-Carboxymethyl-2-hydroxymuconic semialdehyde + H+ in the cytosol. 3,4-Dihydroxyphenylacetate:oxygen 2,3-oxidoreductase (decyclizing) (EC 1.13.11.15), encoded by salq:SYNTR_2221.

Butirosin and neomycin biosynthesis
- NADPH + FMN + H+ ⇌ NADP + FMNH2 in the cytosol. FMN reductase (EC 1.5.1.-, 1.5.1.29, 1.5.1.38), encoded by lse:F1C12_08565 or shv:AAT16_09605.
- gamma-L-Glutamyl-butirosin B → Butirosin B + 5-Oxoproline in the cytosol. Gamma-L-Glutamyl-Butirosin-B Gamma-Glutamyltransferase (Cyclizing) (EC 2.3.2.-, 4.3.2.-, 4.3.2.6), encoded by ag:BAE07071.

D-Arginine and D-ornithine metabolism
- D-Arginine + 2-Oxo acid ⇌ 2-Oxo-5-guanidinopentanoate + D-Amino acid in the cytosol. D-Arginine:2-oxoglutarate aminotransferase (EC 2.6.1.21), encoded by cbe:Cbei_2762.
- D-Ornithine + 2-Oxo acid ⇌ 2-Oxo-5-aminovalerate + D-Amino acid in the cytosol. D-Ornithine:2-oxoglutarate aminotransferase (EC 2.6.1.21), encoded by cbe:Cbei_2762.

Lysine degradation
- D-Lysine + 2-Oxo acid ⇌ 2-Oxo-6-aminocaproate + D-Amino acid in the cytosol. D-Lysine:2-oxocarboxylate aminotransferase (EC 2.6.1.21), encoded by cbe:Cbei_2762.
- L-Lysine + H+ → Cadaverine + CO2 in the cytosol. Lysine Decarboxylase (EC 4.1.1.18), encoded by ttm:Tthe_0076.

glycerol degradation V
- Phosphoenolpyruvate + Glycerone → Glycerone-phosphate + Pyruvate in the cytosol. Phosphoenolpyruvate:glycerone phosphotransferase (EC 2.7.1.121), encoded by cbut:ATN24_18650 or leif:HF024_11430 or oan:Oant_4071.

Inositol phosphate metabolism
- (+)-chiro-inositol + NAD ⇌ (2R,3R,4S,5S,6R)-2,3,4,5,6-pentahydroxycyclohexanone + NADH + H+ in the cytosol. D-Chiro-Inositol:Nad+ Oxidoreductase (EC 1.1.1.18, 1.1.1.369), encoded by acac:EYQ97_04335.
- scyllo-Inositol + NADP ⇌ NADPH + H+ + 2-Inosose in the cytosol. scyllo-inositol:NADP+ oxidoreductase (EC 1.1.1.-, 1.1.1.371), encoded by esx:ESOMN_v1c05370 or cchv:BTM20_11205.

superpathway of seleno-compound metabolism
- Selenide + O-Acetyl-L-serine ⇌ Selenocysteine + Acetate in the cytosol. O3-Acetyl-L-serine acetate-lyase (adding hydrogen sulfide) (EC 2.5.1.47), encoded by pfla:Pflav_073950 or cbt:CLH_1484 or cchv:BTM20_11450.

base-degraded thiamine salvage
- NH3 + Toxopyrimidine → (4-amino-2-methylpyrimidin-5-yl)methanaminium + H2O + H+ in the cytosol. 4-amino-5-aminomethyl-2-methylpyrimidine aminohydrolase (EC 3.5.99.2), encoded by cchv:BTM20_09940.

Biosynthesis of 12-, 14- and 16-membered macrolides
- dTDP-L-mycarose + Demethyllactenocin ⇌ dTDP + Demethylmacrocin in the cytosol. Dtdp-L-Mycarose:Demethyllactenocin 4'-O-Alpha-Mycarosyltransferase (EC 2.4.1.-), encoded by ag:AAD41824.

cyanate degradation
- H2CO3 + H+ ⇌ H2O + CO2 in the cytosol. Carbonic acid hydro-lyase (EC 4.2.1.1), encoded by dey:HYN24_00520 or cle:Clole_3419 or cpat:CLPA_c26340.

N-Glycan biosynthesis
- Dolichyl phosphate + H+ + GDP-mannose ⇌ Dolichyl phosphate D-mannose + GDP in the cytosol. GDPmannose:dolichyl-phosphate O-beta-D-mannosyltransferase (EC 2.4.1.83), encoded by buy:D8S85_09330 or mjh:JH146_0051 or asul:DFR86_08070 or ceo:ETSB_0184.

ribose phosphorylation
- Ribose ⇌ beta-D-Ribofuranose in the cytosol. D-Ribose Pyranase (EC 5.-.-.-, 5.4.99.-, 5.4.99.62), encoded by cbt:CLH_1440.

fatty acid beta-oxidation II (peroxisome)
- Hexanoyl-CoA + O2 → H2O2 + (2E)-Hexenoyl-CoA in the cytosol. Acyl-Coa Oxidase (EC 1.3.3.6), encoded by fnu:FN1424 or cpe:CPE2300.

Polyketide sugar unit biosynthesis
- dTDP-3-amino-3,4,6-trideoxy-alpha-D-glucose + 2 S-Adenosyl-L-methionine → dTDP-alpha-D-desosamine + 2 S-Adenosyl-homocysteine + 2 H+ in the cytosol. S-Adenosyl-L-Methionine:Dtdp-3-Amino-3,4,6-Trideoxy-Alpha-D-Glucopyranose 3-N,N-Dimethyltransferase (EC 2.1.1.234), encoded by ag:AAG13912.
- dTDP-4-amino-4,6-dideoxy-D-glucose + 2-Oxoglutarate ⇌ L-Glutamate + dTDP-4-oxo-6-deoxy-D-glucose in the cytosol. dTDP-4-amino-4,6-dideoxy-D-glucose:2-oxoglutarate aminotransferase (EC 2.6.1.33), encoded by ahi:VU14_07300.

Biosynthesis of ansamycins
- Aminofructose 6-phosphate + ribose-5-phosphate ⇌ Iminoerythrose 4-phosphate + Sedoheptulose7-phosphate in the cytosol. 1-deoxy-1-imino-D-erythrose 4-phosphate synthase (EC 2.2.1.1), encoded by csep:CP523_05220 or cbt:CLH_1497 or cia:BEN51_12605 or apv:Apar_0129 or cpr:CPR_0287.

Carbon fixation in photosynthetic organisms
- D-fructose-6-phosphate + Glyceraldehyde3-phosphate ⇌ D-Xylulose5-phosphate + D-Erythrose4-phosphate in the cytosol. Transketolase, Putative (EC 2.2.1.1), encoded by csep:CP523_05220 or cbt:CLH_1497 or cia:BEN51_12605 or apv:Apar_0129 or cpr:CPR_0287.
- Glycerone-phosphate + D-Erythrose4-phosphate ⇌ Sedoheptulose 1,7-bisphosphate in the cytosol. Sedoheptulose 1,7-Bisphosphate D-Glyceraldehyde-3-Phosphate-Lyase (EC 4.1.2.-, 4.1.2.13), encoded by cbut:ATN24_10070.

Fatty acid elongation
- H2O + Palmitoyl-CoA → CoA + H+ + Palmitate in the cytosol. Palmitoyl-Coa Deacylase (EC 3.1.2.2, 3.1.2.22), encoded by acy:Anacy_0853 or anb:ANA_C11553.
- Acetyl-CoA + Butyryl-CoA ⇌ 3-Oxohexanoyl-CoA + CoA in the cytosol. Acetyl-Coa C-Acyltransferase, Putative / 3-Ketoacyl-Coa Thiolase, Putative (EC 2.3.1.16, 2.3.1.9), encoded by csb:CLSA_c05080.

Lipopolysaccharide biosynthesis
- H2O + UDP-2,3-bis(3-hydroxytetradecanoyl)glucosamine → 2 H+ + UMP + Lipid X in the cytosol. Udp-2,3-Diacylglucosamine Pyrophosphatase (EC 3.6.1.54), encoded by ccoc:CCON33237_1447.
- UDP-2,3-bis(3-hydroxytetradecanoyl)glucosamine + Lipid X ⇌ Lipid A disaccharide + UDP in the cytosol. Udp-2,3-Bis(3-Hydroxytetradecanoyl)Glucosamine:2,3-Bis-(3-Hydroxytetradecanoyl)-Alpha-D-Glucosaminyl-1-Phosphate 2,3-Bis(3-Hydroxytetradecanoyl)-Glucosaminyltransferase (EC 2.4.1.182), encoded by bacc:BRDCF_p905.

Carbon fixation pathways in prokaryotes
- NAD + Succinate ⇌ NADH + H+ + Fumarate in the cytosol. Nadh-Dependent Fumarate Reductase (EC 1.3.1.6), encoded by trd:THERU_02775.

citrate lyase activation
- ATP + Dephospho-CoA ⇌ 2'-(5''-triphosphoribosyl)-3'-dephospho-CoA + Adenine in the cytosol. Atp:3'-Dephospho-Coa 5-Triphosphoribosyltransferase (EC 2.4.2.52, 2.7.8.25), encoded by auh:AWM75_07060.

enterobacterial common antigen biosynthesis
- UDP-N-acetylglucosamine + Undecaprenylphosphate ⇌ Undecaprenyl diphospho N-acetyl-glucosamine + UMP in the cytosol. Udp-N-Acetyl-D-Glucosamine:Undecaprenyl-Phosphate N-Acetyl-D-Glucosamine Phosphotransferase (EC 2.7.8.33), encoded by dti:Desti_2538 or csep:CP523_12025.

Steroid degradation
- 1,4-Androstadiene-3,17-dione + NADH + O2 + H+ → 9alpha-Hydroxyandrosta-1,4-diene-3,17-dione + H2O + NAD in the cytosol. Androsta-1,4-Diene-3,17-Dione,Nadh:Oxygen Oxidoreductase (9Alpha-Hydroxylating) (EC 1.14.13.142), encoded by mphl:MPHLCCUG_03747.

Carotenoid biosynthesis
- 7,9,7',9'-Tetra-cis-lycopene ⇌ Lycopene in the cytosol. 7,9,7',9'-tetracis-lycopene cis-trans-isomerase (EC 5.2.1.-, 5.2.1.13), encoded by sgp:SpiGrapes_3087.

acetyl-CoA fermentation to butanoate II
- 3-Hydroxybutanoyl-CoA + NADP ⇌ Acetoacetyl-CoA + NADPH + H+ in the cytosol. (S)-3-Hydroxybutanoyl-CoA:NADP+ oxidoreductase (EC 1.1.1.157, 1.1.1.36), encoded by cbv:U729_1467.

Xylene degradation
- Propanal + NAD + CoA ⇌ NADH + H+ + Propionyl-CoA in the cytosol. Propanal:Nad+ Oxidoreductase (Coa-Acylating) (EC 1.2.1.-, 1.2.1.87), encoded by cchv:BTM20_07295.

Metabolism of xenobiotics by cytochrome P450
- 1,2-Dihydronaphthalene-1,2-diol + NADP → 1,2-Naphthalenediol + NADPH + H+ in the cytosol. 1,2-Dihydronaphthalene-1,2-diol dehydrogenase (EC 1.3.1.20), encoded by pkb:B4V02_20495.

S-methyl-5'-thioadenosine degradation III
- 5-Methylthioadenosine + H2O + H+ ⇌ 5'-Deoxy-5'-methylthioinosine + NH3 in the cytosol. S-Methyl-5'-Thioadenosine Amidohydrolase (EC 3.5.4.31), encoded by barc:AOA65_0527.

Limonene and pinene degradation
- Perillaldehyde + H2O + NAD ⇌ Perillic acid + NADH + 2 H+ in the cytosol. Aldehyde:NAD+ oxidoreductase (EC 1.2.1.3), encoded by cchv:BTM20_12745.

Flavone and flavonol biosynthesis
- Luteolin 7-O-[beta-D-glucuronosyl-(1->2)-beta-D-glucuronide]-4'-O-beta-D- glucuronide + H2O ⇌ Luteolin 7-O-beta-D-diglucuronide + beta-D-Glucuronic acid in the cytosol. beta-D-glucuronoside glucuronosohydrolase (EC 3.2.1.31), encoded by cpe:CPE0147.

Aminoacyl-tRNA biosynthesis
- Glu-tRNA(Gln) + H2O + ATP + L-Glutamine ⇌ Gln-tRNA(Gln) + ADP + Phosphate + L-Glutamate + H+ in the cytosol. Glu-Trna(Gln):L-Glutamine Amido-Ligase(Adp-Forming) (EC 6.3.5.7), encoded by ert:EUR_22340.
- Asn-tRNA(Asn) + ADP + Phosphate + L-Glutamate + 2 H+ ⇌ Asp-tRNA(Asn) + H2O + ATP + L-Glutamine in the cytosol. Asp-tRNA(Asn):L-glutamine amido-ligase (ADP-forming) (EC 6.3.5.6), encoded by ert:EUR_22340.

Phosphonate and phosphinate metabolism
- Demethylphosphinothricin + Acetyl-CoA ⇌ N-Adpt + CoA + H+ in the cytosol. acetyl-CoA:demethylphosphinothricin N-acetyltransferase (EC 2.3.1.-, 2.3.1.183), encoded by mmw:Mmwyl1_0488.

Biosynthesis of siderophore group nonribosomal peptides
- Isochorismate + H2O ⇌ 2,3-Dihydroxy-2,3-dihydrobenzoate + Pyruvate in the cytosol. Isochorismate pyruvate-hydrolase (EC 3.3.2.1), encoded by aoe:Clos_1798.

Styrene degradation
- Acrylamide + H2O → Acrylate + NH3 in the cytosol. Acrylamidase (EC 3.5.1.4), encoded by lagg:B0E33_10030.

L-lysine biosynthesis I
- Pyruvate + L-Aspartate4-semialdehyde → Dihydrodipicolinate + 2 H2O + H+ in the cytosol. L-Aspartate-4-Semialdehyde Hydro-Lyase (Adding Pyruvate And Cyclizing) (EC 4.2.1.52), no gene assigned.

oleoresin monoterpene volatiles biosynthesis
- Geranyldiphosphate → (-)-beta-Phellandrene + PPi + H+ in the cytosol. (-)-Beta-Phellandrene Synthase (EC 4.2.3.52), no gene assigned.

nitrate reduction I (denitrification)
- Nitrate [extracellular] + Nitrite [extracellular] ⇌ Nitrite [cytosol] + Nitrate [cytosol]. nitrate transport in via nitrite antiport, no gene assigned.

iron reduction and absorption
- 2 Fe2+ [extracellular] ⇌ 2 Fe2+ [cytosol]. RXN-9458.ce, no gene assigned.

rubber biosynthesis
- Isopentenyldiphosphate + Farnesyldiphosphate → trans,trans,cis-Geranylgeranyl diphosphate + PPi + H+ in the cytosol. Farnesyl Diphosphate:Isopentenyl Diphosphate Farnesyl Cistransferase (EC 2.5.1.-), no gene assigned.

poly(ribitol phosphate) wall teichoic acid biosynthesis I (B. subtilis)
- Undecaprenyl diphospho N-acetyl-glucosamine + UDP-N-acetyl-D-mannosamine ⇌ N-Acetyl-beta-D-mannosaminyl-1,4-N-acetyl-D- glucosaminyldiphosphoundecaprenol + UDP in the cytosol. Udp-N-Acetyl-D-Mannosamine:N-Acetyl-Beta-D-Glucosaminyldiphosphoundecaprenol Beta-1,4-N-Acetylmannosaminyltransferase (EC 2.4.1.187), no gene assigned.

Monoterpenoid biosynthesis
- H2O + Geranyldiphosphate ⇌ Fenchyl alcohol + PPi + H+ in the cytosol. Geranyl-Diphosphate Diphosphate-Lyase [Cyclizing, (-)-Endo-Fenchol-Forming] (EC 4.2.3.10), no gene assigned.

L-methionine biosynthesis IV (archaea)
- 3 H+ + H2S + L-Aspartate4-semialdehyde + 2 Reduced-ferredoxins ⇌ H2O + Homocysteine + 2 Oxidized-ferredoxins in the cytosol. rxn41427_c (EC 2.8.1.m), no gene assigned.

nitrogen fixation I (ferredoxin)
- 16 H2O + 16 ATP + N2 + 8 Reduced-ferredoxins ⇌ 16 ADP + 16 Phosphate + 2 NH3 + 6 H+ + H2 + 8 Oxidized-ferredoxins in the cytosol. NITROGENASE-RXN (EC 1.18.6.1), no gene assigned.

reductive TCA cycle I
- CoA + 2-Oxoglutarate + 2 Oxidized-ferredoxins ⇌ CO2 + H+ + Succinyl-CoA + 2 Reduced-ferredoxins in the cytosol. 2-Oxoglutarate Ferredoxin Oxidoreductase (EC 1.2.7.3), no gene assigned.